A KEGG organism pathway
Organism: Afipia carboxidovorans OM5 (Goettingen) (Prokaryotes > Bacteria > Alphaproteobacteria > Afipia)
Derived from the reference map by orthology, which does not show that the pathway is active here.

[Reaction sequence 1]
(1) L-Serine <=> O-Acetyl-L-serine. L-Serine + Acetyl-CoA <=> O-Acetyl-L-serine + CoA (R00586, EC 2.3.1.30). Catalysed by serine O-acetyltransferase: cysE (OCA5_c24730).
(2) O-Acetyl-L-serine + Hydrogen sulfide => L-Cysteine. O-Acetyl-L-serine + Hydrogen sulfide <=> L-Cysteine + Acetate (R00897, EC 2.5.1.47). Catalysed by cysteine synthase: cysK1 (OCA5_c18050), cysK2 (OCA5_c19660).

[Reaction sequence 2 (genes listed for only part of it)]
(1) L-Aspartate => 4-Phospho-L-aspartate. ATP + L-Aspartate <=> ADP + 4-Phospho-L-aspartate (R00480, EC 2.7.2.4). Catalysed by aspartate kinase: OCA5_c04150.
(2) 4-Phospho-L-aspartate => L-Aspartate 4-semialdehyde. L-Aspartate 4-semialdehyde + Orthophosphate + NADP+ <=> 4-Phospho-L-aspartate + NADPH + H+ (R02291, EC 1.2.1.11). Catalysed by aspartate-semialdehyde dehydrogenase: asd (OCA5_c02410).
(3) L-Aspartate 4-semialdehyde <=> L-Homoserine. L-Homoserine + NAD+ <=> L-Aspartate 4-semialdehyde + NADH + H+ (R01773, EC 1.1.1.3). Catalysed by homoserine dehydrogenase: hom (OCA5_c20100). Alternatively: L-Homoserine + NADP+ <=> L-Aspartate 4-semialdehyde + NADPH + H+ (R01775, EC 1.1.1.3). Catalysed by homoserine dehydrogenase: hom.
(4) L-Homoserine <=> O-Succinyl-L-homoserine. Succinyl-CoA + L-Homoserine <=> CoA + O-Succinyl-L-homoserine (R01777, EC 2.3.1.46). Catalysed by homoserine O-acetyltransferase/O-succinyltransferase: OCA5_c10570, metX (OCA5_c31770).
(5) O-Succinyl-L-homoserine => L-Cystathionine. Reaction R03260. No gene is listed for this step.
(6) From the product of step 3: L-Homoserine => O-Phospho-L-homoserine. Reaction R01771. No gene is listed for this step.
(7) O-Phospho-L-homoserine => L-Cystathionine. Reaction R13363. No gene is listed for this step.
(8) L-Cystathionine => L-Homocysteine. L-Cystathionine + H2O <=> L-Homocysteine + Ammonia + Pyruvate (R01286, EC 4.4.1.13). Catalysed by cysteine-S-conjugate beta-lyase: metC (OCA5_c19710).
(9) L-Homocysteine => L-Methionine. 5-Methyltetrahydrofolate + L-Homocysteine <=> Tetrahydrofolate + L-Methionine (R00946, EC 2.1.1.13). Catalysed by 5-methyltetrahydrofolate--homocysteine methyltransferase: metH (OCA5_c06930). Alternatively: 5-Methyltetrahydropteroyltri-L-glutamate + L-Homocysteine <=> Tetrahydropteroyltri-L-glutamate + L-Methionine (R04405, EC 2.1.1.14). Catalysed by 5-methyltetrahydropteroyltriglutamate--homocysteine methyltransferase: OCA5_c06710, metE (OCA5_c13230).

[Reaction sequence 3 (genes listed for only part of it)]
(1) L-Methionine => S-Adenosyl-L-methionine. Orthophosphate + Diphosphate + S-Adenosyl-L-methionine <=> ATP + L-Methionine + H2O (R00177, EC 2.5.1.6). Catalysed by S-adenosylmethionine synthetase: metK (OCA5_c26550).
(2) S-Adenosyl-L-methionine => S-Adenosyl-L-homocysteine. S-Adenosyl-L-methionine + DNA cytosine <=> S-Adenosyl-L-homocysteine + 5-Methylcytosine in DNA (R04858, EC 2.1.1.37). Catalysed by DNA (cytosine-5)-methyltransferase 1: OCA5_c03660, OCA5_c24310, OCA5_c31310.
(3) S-Adenosyl-L-homocysteine => L-Homocysteine. S-Adenosyl-L-homocysteine + H2O <=> Adenosine + L-Homocysteine (R00192, EC 3.13.2.1). Catalysed by adenosylhomocysteinase: ahcY (OCA5_c26540).
(4) L-Serine + L-Homocysteine => L-Cystathionine. Reaction R01290. No gene is listed for this step.

[Further reactions]
  S-Adenosyl-L-methionine => S-Adenosylmethioninamine. S-Adenosyl-L-methionine + H+ <=> S-Adenosylmethioninamine + CO2 (R00178, EC 4.1.1.50). Catalysed by S-adenosylmethionine decarboxylase: OCA5_c20040.
  S-Adenosylmethioninamine => 5'-Methylthioadenosine. S-Adenosylmethioninamine + Putrescine <=> 5'-Methylthioadenosine + Spermidine (R01920, EC 2.5.1.16). Catalysed by spermidine synthase: speE (OCA5_c20050).
  5'-Methylthioadenosine => 5-Methylthio-D-ribose. 5'-Methylthioadenosine + H2O <=> Adenine + 5-Methylthio-D-ribose (R01401, EC 3.2.2.9). Catalysed by adenosylhomocysteine nucleosidase: OCA5_c06030.
  5'-Methylthioadenosine => S-Methyl-5-thio-D-ribose 1-phosphate. 5'-Methylthioadenosine + Orthophosphate <=> Adenine + S-Methyl-5-thio-D-ribose 1-phosphate (R01402, EC 2.4.2.28). Catalysed by purine-nucleoside/S-methyl-5'-thioadenosine phosphorylase / adenosine deaminase: OCA5_c09140.
  S-Adenosyl-L-homocysteine => S-Ribosyl-L-homocysteine. S-Adenosyl-L-homocysteine + H2O <=> S-Ribosyl-L-homocysteine + Adenine (R00194, EC 3.2.2.9). Catalysed by adenosylhomocysteine nucleosidase: OCA5_c06030.
  Methanethiol => L-Methionine. O-Acetyl-L-homoserine + Methanethiol <=> L-Methionine + Acetate (R00651, EC 2.5.1.49). Catalysed by O-acetylhomoserine (thiol)-lyase: OCA5_c21260.
  S-Adenosyl-L-methionine => N-Acyl-L-homoserine lactone + 5'-Methylthioadenosine. Acyl-[acyl-carrier protein] + S-Adenosyl-L-methionine <=> Acyl-carrier protein + 5'-Methylthioadenosine + N-Acyl-L-homoserine lactone (R08940, EC 2.3.1.184). Catalysed by acyl homoserine lactone synthase: traI (OCA5_pHCG301280).
  L-Homoserine => O-Acetyl-L-homoserine. Acetyl-CoA + L-Homoserine <=> CoA + O-Acetyl-L-homoserine (R01776, EC 2.3.1.31). Catalysed by homoserine O-acetyltransferase/O-succinyltransferase: OCA5_c10570, metX.
  O-Acetyl-L-homoserine => L-Homocysteine. O-Acetyl-L-homoserine + Hydrogen sulfide <=> L-Homocysteine + Acetate (R01287, EC 2.5.1.49). Catalysed by O-acetylhomoserine (thiol)-lyase: OCA5_c21260.
  O-Acetyl-L-homoserine => L-Homocysteine. O-Acetyl-L-homoserine + Thiosulfate + Thioredoxin + H+ <=> L-Homocysteine + Sulfite + Thioredoxin disulfide + Acetate (R02026). Catalysed by O-acetylhomoserine (thiol)-lyase: OCA5_c21260.
  2-Oxobutanoate <=> (S)-2-Aminobutanoate. (S)-2-Aminobutanoate + 2-Oxoglutarate <=> 2-Oxobutanoate + L-Glutamate (R10991, EC 2.6.1.42). Catalysed by branched-chain amino acid aminotransferase: ilvE (OCA5_c09060), OCA5_c27500.
  (S)-2-Aminobutanoate => gamma-L-Glutamyl-L-2-aminobutyrate. ATP + L-Glutamate + (S)-2-Aminobutanoate <=> ADP + Orthophosphate + gamma-L-Glutamyl-L-2-aminobutyrate (R10993, EC 6.3.2.2). Catalysed by glutamate---cysteine ligase: gshA (OCA5_c32690).
  O-Succinyl-L-homoserine => L-Homocysteine. O-Succinyl-L-homoserine + Hydrogen sulfide <=> L-Homocysteine + Succinate (R01288, EC 2.5.1.-). Catalysed by O-succinylhomoserine sulfhydrylase: metZ (OCA5_c32870).
  L-Cysteine <=> Pyruvate. L-Cysteine + H2O <=> Hydrogen sulfide + Pyruvate + Ammonia (R00782, EC 4.4.1.13). Catalysed by cysteine-S-conjugate beta-lyase: metC.
  3-Sulfino-L-alanine => 3-Sulfinylpyruvate. 3-Sulfino-L-alanine + 2-Oxoglutarate <=> 3-Sulfinylpyruvate + L-Glutamate (R02619, EC 2.6.1.1). Catalysed by aspartate aminotransferase: aatA (OCA5_c09360).
  Mercaptopyruvate => Pyruvate. Mercaptopyruvate + Thioredoxin <=> Hydrogen sulfide + Pyruvate + Thioredoxin disulfide (R03105, EC 2.8.1.2). Catalysed by thiosulfate/3-mercaptopyruvate sulfurtransferase: sseA (OCA5_c10430), cysA2 (OCA5_c33940).
  L-Cysteine <=> Mercaptopyruvate. L-Cysteine + 2-Oxoglutarate <=> Mercaptopyruvate + Glutamate (R00896, EC 2.6.1.1). Catalysed by aspartate aminotransferase: aatA.
  L-Cysteate <=> 3-Sulfopyruvate. L-Cysteate + 2-Oxoglutarate <=> 3-Sulfopyruvate + L-Glutamate (R02433, EC 2.6.1.1). Catalysed by aspartate aminotransferase: aatA.
  L-Cystine => Thiocysteine. L-Cystine + H2O <=> Pyruvate + Ammonia + Thiocysteine (R02408, EC 4.4.1.13). Catalysed by cysteine-S-conjugate beta-lyase: metC.
  O-Phospho-L-serine <=> 3-Phosphonooxypyruvate. O-Phospho-L-serine + 2-Oxoglutarate <=> 3-Phosphonooxypyruvate + L-Glutamate (R04173, EC 2.6.1.52). Catalysed by phosphoserine aminotransferase: serC (OCA5_c09480).
  3-Phosphonooxypyruvate <=> 3-Phospho-D-glycerate. 3-Phospho-D-glycerate + NAD+ <=> 3-Phosphonooxypyruvate + NADH + H+ (R01513, EC 1.1.1.95). Catalysed by D-3-phosphoglycerate dehydrogenase / 2-oxoglutarate reductase: serA2 (OCA5_c09490).
  O-Phospho-L-serine => L-Cysteine. O-Phospho-L-serine + Hydrogen sulfide <=> L-Cysteine + Orthophosphate (R07274, EC 2.5.1.47). Catalysed by cysteine synthase: cysK1, cysK2.
  (S)-3-Sulfolactate <=> 3-Sulfopyruvate. (S)-3-Sulfolactate + NAD+ <=> 3-Sulfopyruvate + NADH + H+ (R05693, EC 1.1.1.310). Catalysed by (S)-sulfolactate dehydrogenase: serA1 (OCA5_c05880).
  (2R)-3-Sulfolactate <=> 3-Sulfopyruvate. (2R)-3-Sulfolactate + NAD+ <=> 3-Sulfopyruvate + NADH + H+ (R07136, EC 1.1.1.37). Catalysed by malate dehydrogenase: mdh (OCA5_c33630).
  (2R)-3-Sulfolactate <=> 3-Sulfopyruvate. (2R)-3-Sulfolactate + NADP+ <=> 3-Sulfopyruvate + NADPH + H+ (R07137, EC 1.1.1.338). Catalysed by (2R)-3-sulfolactate dehydrogenase (NADP+): OCA5_c05890.
  (2R)-3-Sulfolactate => HSO3- + Pyruvate. (2R)-3-Sulfolactate <=> Pyruvate + HSO3- (R07633, EC 4.4.1.24). Catalysed by (2R)-sulfolactate sulfo-lyase subunit alpha: OCA5_c05830; (2R)-sulfolactate sulfo-lyase subunit beta: garD (OCA5_c05840).

Name of this pathway: Cysteine and methionine metabolism - Afipia carboxidovorans OM5 (Goettingen)
KEGG pathway ocg00270
Class: Metabolism > Amino acid metabolism

[Modules complete in this genome]
  Cysteine biosynthesis, serine => cysteine (M00021)
